Metabolic pathways - Methylomarinovum tepidoasis (part 2 of 5)
KEGG pathway meiy01100
Organism: Methylomarinovum tepidoasis (Prokaryotes > Bacteria > other Gammaproteobacteria > Methylomarinovum)
Derived from the reference map by orthology, which does not show that the pathway is active here.
Only part of this genome's gene assignments is listed here.

Siroheme biosynthesis, glutamyl-tRNA => siroheme (module M00846, complete in this genome):
(5) Hydroxymethylbilane <=> Uroporphyrinogen III. Reaction R03165 (MIN45_P1080, MIN45_P1081), as in step 6 of module M00121.
(6) Uroporphyrinogen III <=> Precorrin 2. 2 S-Adenosyl-L-methionine + Uroporphyrinogen III <=> 2 S-Adenosyl-L-homocysteine + Precorrin 2 (R03194, EC 2.1.1.107). Catalysed by uroporphyrin-III C-methyltransferase / precorrin-2 dehydrogenase / sirohydrochlorin ferrochelatase: MIN45_P1366; uroporphyrinogen III methyltransferase / synthase: MIN45_P1081.
(7) Precorrin 2 <=> Sirohydrochlorin. Precorrin 2 + NAD+ <=> Sirohydrochlorin + NADH + H+ (R03947, EC 1.3.1.76). Catalysed by uroporphyrin-III C-methyltransferase / precorrin-2 dehydrogenase / sirohydrochlorin ferrochelatase: MIN45_P1366.
(8) Sirohydrochlorin <=> Siroheme. Siroheme + 2 H+ <=> Fe2+ + Sirohydrochlorin (R02864, EC 4.99.1.4). Catalysed by uroporphyrin-III C-methyltransferase / precorrin-2 dehydrogenase / sirohydrochlorin ferrochelatase: MIN45_P1366.

PreQ1 biosynthesis, GTP => 7-Aminomethyl-7-deazaguanine (module M00988, complete in this genome):
(1) GTP <=> Formamidopyrimidine nucleoside triphosphate. GTP + H2O <=> Formamidopyrimidine nucleoside triphosphate (R00428, EC 3.5.4.16). Catalysed by GTP cyclohydrolase IA: MIN45_P2221.
(2) Formamidopyrimidine nucleoside triphosphate <=> 2,5-Diaminopyrimidine nucleoside triphosphate. Formamidopyrimidine nucleoside triphosphate + H2O <=> 2,5-Diaminopyrimidine nucleoside triphosphate + Formate (R05046, EC 3.5.4.16). Catalysed by GTP cyclohydrolase IA: MIN45_P2221.
(3) 2,5-Diaminopyrimidine nucleoside triphosphate <=> 2,5-Diamino-6-(5'-triphosphoryl-3',4'-trihydroxy-2'-oxopentyl)-amino-4-oxopyrimidine (R05048, EC 3.5.4.16). Catalysed by GTP cyclohydrolase IA: MIN45_P2221.
(4) 2,5-Diamino-6-(5'-triphosphoryl-3',4'-trihydroxy-2'-oxopentyl)-amino-4-oxopyrimidine <=> 7,8-Dihydroneopterin 3'-triphosphate. 7,8-Dihydroneopterin 3'-triphosphate + H2O <=> 2,5-Diamino-6-(5'-triphosphoryl-3',4'-trihydroxy-2'-oxopentyl)-amino-4-oxopyrimidine (R04639, EC 3.5.4.16). Catalysed by GTP cyclohydrolase IA: MIN45_P2221.
(5) 7,8-Dihydroneopterin 3'-triphosphate <=> 6-Carboxy-5,6,7,8-tetrahydropterin. 7,8-Dihydroneopterin 3'-triphosphate + H2O <=> 6-Carboxy-5,6,7,8-tetrahydropterin + Acetaldehyde + Triphosphate (R09959, EC 4.1.2.50). Catalysed by 6-pyruvoyltetrahydropterin/6-carboxytetrahydropterin synthase: MIN45_P0836.
(6) 6-Carboxy-5,6,7,8-tetrahydropterin <=> 7-Carboxy-7-carbaguanine. 6-Carboxy-5,6,7,8-tetrahydropterin <=> 7-Carboxy-7-carbaguanine + Ammonia (R10002, EC 4.3.99.3). Catalysed by 7-carboxy-7-deazaguanine synthase: MIN45_P0825.
(7) 7-Carboxy-7-carbaguanine <=> 7-Cyano-7-carbaguanine. 2 ATP + Ammonia + 7-Carboxy-7-carbaguanine <=> 2 AMP + 2 Diphosphate + 7-Cyano-7-carbaguanine (R09978, EC 6.3.4.20). Catalysed by 7-cyano-7-deazaguanine synthase: MIN45_P0827.
(8) 7-Cyano-7-carbaguanine <=> 7-Aminomethyl-7-carbaguanine. 7-Aminomethyl-7-carbaguanine + 2 NADP+ <=> 7-Cyano-7-carbaguanine + 2 NADPH + 2 H+ (R07605, EC 1.7.1.13). Catalysed by 7-cyano-7-deazaguanine reductase: MIN45_P0801.

Shikimate pathway, phosphoenolpyruvate + erythrose-4P => chorismate (module M00022, complete in this genome):
(1) Phosphoenolpyruvate + D-Erythrose 4-phosphate <=> 2-Dehydro-3-deoxy-D-arabino-heptonate 7-phosphate. Phosphoenolpyruvate + D-Erythrose 4-phosphate + H2O <=> 2-Dehydro-3-deoxy-D-arabino-heptonate 7-phosphate + Orthophosphate (R01826, EC 2.5.1.54). Catalysed by 3-deoxy-7-phosphoheptulonate synthase: MIN45_P1755.
(2) 2-Dehydro-3-deoxy-D-arabino-heptonate 7-phosphate <=> 3-Dehydroquinate. 2-Dehydro-3-deoxy-D-arabino-heptonate 7-phosphate <=> 3-Dehydroquinate + Orthophosphate (R03083, EC 4.2.3.4). Catalysed by 3-dehydroquinate synthase: MIN45_P0503.
(3) 3-Dehydroquinate <=> 3-Dehydroshikimate. 3-Dehydroquinate <=> 3-Dehydroshikimate + H2O (R03084, EC 4.2.1.10). Catalysed by 3-dehydroquinate dehydratase II: MIN45_P0362.
(4) 3-Dehydroshikimate <=> Shikimate. Shikimate + NADP+ <=> 3-Dehydroshikimate + NADPH + H+ (R02413, EC 1.1.1.25). Catalysed by shikimate dehydrogenase: MIN45_P0698.
(5) Shikimate <=> Shikimate 3-phosphate. ATP + Shikimate <=> ADP + Shikimate 3-phosphate (R02412, EC 2.7.1.71). Catalysed by shikimate kinase: MIN45_P0505.
(6) Shikimate 3-phosphate <=> 5-O-(1-Carboxyvinyl)-3-phosphoshikimate. Phosphoenolpyruvate + Shikimate 3-phosphate <=> Orthophosphate + 5-O-(1-Carboxyvinyl)-3-phosphoshikimate (R03460, EC 2.5.1.19). Catalysed by 3-phosphoshikimate 1-carboxyvinyltransferase: MIN45_P1556.
(7) 5-O-(1-Carboxyvinyl)-3-phosphoshikimate <=> Chorismate. 5-O-(1-Carboxyvinyl)-3-phosphoshikimate <=> Chorismate + Orthophosphate (R01714, EC 4.2.3.5). Catalysed by chorismate synthase: MIN45_P1740.

UDP-MurNAc biosynthesis, Fru-6P => UDP-MurNAc (module M00995, complete in this genome):
(1) D-Fructose 6-phosphate <=> D-Glucosamine 6-phosphate. L-Glutamine + D-Fructose 6-phosphate <=> L-Glutamate + D-Glucosamine 6-phosphate (R00768, EC 2.6.1.16). Catalysed by glutamine---fructose-6-phosphate transaminase (isomerizing): MIN45_P0787.
(2) D-Glucosamine 6-phosphate <=> alpha-D-Glucosamine 1-phosphate. alpha-D-Glucosamine 1-phosphate <=> D-Glucosamine 6-phosphate (R02060, EC 5.4.2.10). Catalysed by phosphoglucosamine mutase: MIN45_P2282.
(3) alpha-D-Glucosamine 1-phosphate <=> N-Acetyl-alpha-D-glucosamine 1-phosphate. Acetyl-CoA + alpha-D-Glucosamine 1-phosphate <=> CoA + N-Acetyl-alpha-D-glucosamine 1-phosphate (R05332, EC 2.3.1.157). Catalysed by bifunctional UDP-N-acetylglucosamine pyrophosphorylase / glucosamine-1-phosphate N-acetyltransferase: MIN45_P0786.
(4) N-Acetyl-alpha-D-glucosamine 1-phosphate <=> UDP-N-acetyl-alpha-D-glucosamine. UTP + N-Acetyl-alpha-D-glucosamine 1-phosphate <=> Diphosphate + UDP-N-acetyl-alpha-D-glucosamine (R00416, EC 2.7.7.23). Catalysed by bifunctional UDP-N-acetylglucosamine pyrophosphorylase / glucosamine-1-phosphate N-acetyltransferase: MIN45_P0786.
(5) UDP-N-acetyl-alpha-D-glucosamine <=> UDP-N-acetyl-3-(1-carboxyvinyl)-D-glucosamine. Phosphoenolpyruvate + UDP-N-acetyl-alpha-D-glucosamine <=> UDP-N-acetyl-3-(1-carboxyvinyl)-D-glucosamine + Orthophosphate (R00660, EC 2.5.1.7). Catalysed by UDP-N-acetylglucosamine 1-carboxyvinyltransferase: MIN45_P1267.
(6) UDP-N-acetyl-3-(1-carboxyvinyl)-D-glucosamine <=> UDP-N-acetylmuramate. UDP-N-acetylmuramate + NAD+ <=> UDP-N-acetyl-3-(1-carboxyvinyl)-D-glucosamine + NADH + H+ (R03191, EC 1.3.1.98). Catalysed by UDP-N-acetylmuramate dehydrogenase: MIN45_P0385. Alternatively: UDP-N-acetylmuramate + NADP+ <=> UDP-N-acetyl-3-(1-carboxyvinyl)-D-glucosamine + NADPH + H+ (R03192, EC 1.3.1.98). Catalysed by UDP-N-acetylmuramate dehydrogenase: MIN45_P0385.

Tryptophan biosynthesis, chorismate => tryptophan (module M00023, complete in this genome):
(1) Chorismate <=> Anthranilate. Chorismate + Ammonia <=> Anthranilate + Pyruvate + H2O (R00985, EC 4.1.3.27). Catalysed by anthranilate synthase component I: MIN45_P1815; anthranilate synthase component II: MIN45_P1816. Alternatively: Chorismate + L-Glutamine <=> Anthranilate + Pyruvate + L-Glutamate (R00986, EC 4.1.3.27). Catalysed by anthranilate synthase component I: MIN45_P1815; anthranilate synthase component II: MIN45_P1816.
(2) Anthranilate <=> N-(5-Phospho-D-ribosyl)anthranilate. N-(5-Phospho-D-ribosyl)anthranilate + Diphosphate <=> Anthranilate + 5-Phospho-alpha-D-ribose 1-diphosphate (R01073, EC 2.4.2.18). Catalysed by anthranilate phosphoribosyltransferase: MIN45_P1817.
(3) N-(5-Phospho-D-ribosyl)anthranilate <=> 1-(2-Carboxyphenylamino)-1-deoxy-D-ribulose 5-phosphate (R03509, EC 5.3.1.24). Catalysed by phosphoribosylanthranilate isomerase: MIN45_P2333.
(4) 1-(2-Carboxyphenylamino)-1-deoxy-D-ribulose 5-phosphate <=> Indoleglycerol phosphate. 1-(2-Carboxyphenylamino)-1-deoxy-D-ribulose 5-phosphate <=> Indoleglycerol phosphate + CO2 + H2O (R03508, EC 4.1.1.48). Catalysed by indole-3-glycerol phosphate synthase: MIN45_P1818.
(5) Indoleglycerol phosphate <=> L-Tryptophan. L-Serine + Indoleglycerol phosphate <=> L-Tryptophan + D-Glyceraldehyde 3-phosphate + H2O (R02722, EC 4.2.1.20). Catalysed by tryptophan synthase alpha chain: MIN45_P2331; tryptophan synthase beta chain: MIN45_P2332.

Pyrimidine deoxyribonucleotide biosynthesis, UDP => dTTP (module M00938, complete in this genome):
(1) UDP <=> dUDP. Reaction R02018 (MIN45_P0806, MIN45_P0998, MIN45_P0999), as in step 7 of module M00053.
(2) dUDP <=> dUTP. Reaction R02331 (MIN45_P1853), as in step 8 of module M00053.
(3) dUTP <=> dUMP. dUTP + H2O <=> dUMP + Diphosphate (R02100, EC 3.6.1.23). Catalysed by dUTP diphosphatase: MIN45_P0258.
(4) dUMP <=> dTMP. dUMP + 5,10-Methylenetetrahydrofolate <=> Dihydrofolate + dTMP (R02101, EC 2.1.1.45). Catalysed by thymidylate synthase: MIN45_P0678.
(5) dTMP <=> dTDP. ATP + dTMP <=> ADP + dTDP (R02094, EC 2.7.4.9). Catalysed by dTMP kinase: MIN45_P0150.
(6) dTDP <=> dTTP. ATP + dTDP <=> ADP + dTTP (R02093, EC 2.7.4.6). Catalysed by nucleoside-diphosphate kinase: MIN45_P1853.

Ornithine biosynthesis, glutamate => ornithine (module M00028, complete in this genome):
(1) L-Glutamate <=> N-Acetyl-L-glutamate. Acetyl-CoA + L-Glutamate <=> CoA + N-Acetyl-L-glutamate (R00259, EC 2.3.1.1). Catalysed by glutamate N-acetyltransferase / amino-acid N-acetyltransferase: MIN45_P0451; amino-acid N-acetyltransferase: MIN45_P1373.
(2) N-Acetyl-L-glutamate <=> N-Acetyl-L-glutamate 5-phosphate. ATP + N-Acetyl-L-glutamate <=> ADP + N-Acetyl-L-glutamate 5-phosphate (R02649, EC 2.7.2.8). Catalysed by acetylglutamate kinase: MIN45_P0256.
(3) N-Acetyl-L-glutamate 5-phosphate <=> N-Acetyl-L-glutamate 5-semialdehyde. N-Acetyl-L-glutamate 5-semialdehyde + Orthophosphate + NADP+ <=> N-Acetyl-L-glutamate 5-phosphate + NADPH + H+ (R03443, EC 1.2.1.38). Catalysed by N-acetyl-gamma-glutamyl-phosphate reductase: MIN45_P1116.
(4) N-Acetyl-L-glutamate 5-semialdehyde <=> N-Acetylornithine. N-Acetylornithine + 2-Oxoglutarate <=> N-Acetyl-L-glutamate 5-semialdehyde + L-Glutamate (R02283, EC 2.6.1.11). Catalysed by acetylornithine/N-succinyldiaminopimelate aminotransferase: MIN45_P1377.
(5) N-Acetylornithine <=> L-Ornithine. N-Acetylornithine + L-Glutamate <=> L-Ornithine + N-Acetyl-L-glutamate (R02282, EC 2.3.1.35). Catalysed by glutamate N-acetyltransferase / amino-acid N-acetyltransferase: MIN45_P0451.

Guanine ribonucleotide biosynthesis, IMP => GDP,GTP (module M00050, complete in this genome):
(1) IMP <=> Xanthosine 5'-phosphate. IMP + NAD+ + H2O <=> Xanthosine 5'-phosphate + NADH + H+ (R01130, EC 1.1.1.205). Catalysed by IMP dehydrogenase: MIN45_P0694.
(2) Xanthosine 5'-phosphate <=> GMP. ATP + Xanthosine 5'-phosphate + Ammonia <=> AMP + Diphosphate + GMP (R01230, EC 6.3.5.2). Catalysed by GMP synthase (glutamine-hydrolysing): MIN45_P0695. Alternatively: ATP + Xanthosine 5'-phosphate + L-Glutamine + H2O <=> AMP + Diphosphate + GMP + L-Glutamate (R01231, EC 6.3.5.2). Catalysed by GMP synthase (glutamine-hydrolysing): MIN45_P0695.
(3) GMP <=> GDP. ATP + GMP <=> ADP + GDP (R00332, EC 2.7.4.8). Catalysed by guanylate kinase: MIN45_P0455.
(4) GDP <=> GTP. ATP + GDP <=> ADP + GTP (R00330, EC 2.7.4.6). Catalysed by nucleoside-diphosphate kinase: MIN45_P1853.

Pyrimidine ribonucleotide biosynthesis, UMP => UDP/UTP,CDP/CTP (module M00052, complete in this genome):
(1) UMP <=> UDP. ATP + UMP <=> ADP + UDP (R00158, EC 2.7.4.22). Catalysed by uridylate kinase: MIN45_P0601.
(2) UDP <=> UTP. ATP + UDP <=> ADP + UTP (R00156, EC 2.7.4.6). Catalysed by nucleoside-diphosphate kinase: MIN45_P1853.
(3) UTP <=> CTP. ATP + UTP + Ammonia <=> ADP + Orthophosphate + CTP (R00571, EC 6.3.4.2). Catalysed by CTP synthase: MIN45_P0170. Alternatively: ATP + UTP + L-Glutamine + H2O <=> ADP + Orthophosphate + CTP + L-Glutamate (R00573, EC 6.3.4.2). Catalysed by CTP synthase: MIN45_P0170.
(4) CTP <=> CDP. ATP + CDP <=> ADP + CTP (R00570, EC 2.7.4.6). Catalysed by nucleoside-diphosphate kinase: MIN45_P1853.

Pentose phosphate pathway, oxidative phase, glucose-6P => ribulose-5P (module M00006, complete in this genome):
(1) beta-D-Glucose 6-phosphate <=> D-Glucono-1,5-lactone 6-phosphate. beta-D-Glucose 6-phosphate + NADP+ <=> D-Glucono-1,5-lactone 6-phosphate + NADPH + H+ (R02736, EC 1.1.1.363, 1.1.1.49). Catalysed by glucose-6-phosphate 1-dehydrogenase: MIN45_P0734. Alternatively: beta-D-Glucose 6-phosphate + NAD+ <=> D-Glucono-1,5-lactone 6-phosphate + NADH + H+ (R10907, EC 1.1.1.363). Catalysed by glucose-6-phosphate 1-dehydrogenase: MIN45_P0734.
(2) D-Glucono-1,5-lactone 6-phosphate <=> 6-Phospho-D-gluconate. D-Glucono-1,5-lactone 6-phosphate + H2O <=> 6-Phospho-D-gluconate (R02035, EC 3.1.1.31). Catalysed by 6-phosphogluconolactonase: MIN45_P1441.
(3) 6-Phospho-D-gluconate <=> D-Ribulose 5-phosphate. 6-Phospho-D-gluconate + NADP+ <=> D-Ribulose 5-phosphate + CO2 + NADPH + H+ (R01528, EC 1.1.1.44). Catalysed by 6-phosphogluconate dehydrogenase: MIN45_P1895. Alternatively: 6-Phospho-D-gluconate + NAD+ <=> D-Ribulose 5-phosphate + CO2 + NADH + H+ (R10221, EC 1.1.1.343). Catalysed by 6-phosphogluconate dehydrogenase: MIN45_P1895.

NAD biosynthesis, aspartate => quinolinate => NAD (module M00115, complete in this genome):
(1) L-Aspartate <=> Iminoaspartate. L-Aspartate + Oxygen <=> Iminoaspartate + Hydrogen peroxide (R00481, EC 1.4.3.16). Catalysed by L-aspartate oxidase: MIN45_P1505.
(2) Iminoaspartate <=> Quinolinate. Quinolinate + 2 H2O + Orthophosphate <=> Iminoaspartate + Glycerone phosphate (R04292, EC 2.5.1.72). Catalysed by quinolinate synthase: MIN45_P1808.
(3) Quinolinate <=> Nicotinate D-ribonucleotide. Nicotinate D-ribonucleotide + Diphosphate + CO2 <=> Quinolinate + 5-Phospho-alpha-D-ribose 1-diphosphate (R03348, EC 2.4.2.19). Catalysed by nicotinate-nucleotide pyrophosphorylase (carboxylating): MIN45_P1386.
(4) Nicotinate D-ribonucleotide <=> Deamino-NAD+. ATP + Nicotinate D-ribonucleotide <=> Diphosphate + Deamino-NAD+ (R03005, EC 2.7.7.18). Catalysed by nicotinate-nucleotide adenylyltransferase: MIN45_P0294.
(5) Deamino-NAD+ <=> NAD+. ATP + Deamino-NAD+ + L-Glutamine + H2O <=> AMP + Diphosphate + NAD+ + L-Glutamate (R00257, EC 6.3.5.1). Catalysed by NAD+ synthase (glutamine-hydrolysing): MIN45_P0272.

Pantothenate biosynthesis, valine/L-aspartate => pantothenate (module M00119, complete in this genome):
(1) L-Valine <=> 3-Methyl-2-oxobutanoic acid. Reaction R01214 (MIN45_P1922), as in step 5 of module M00019.
(2) 3-Methyl-2-oxobutanoic acid <=> 2-Dehydropantoate. 5,10-Methylenetetrahydrofolate + 3-Methyl-2-oxobutanoic acid + H2O <=> Tetrahydrofolate + 2-Dehydropantoate (R01226, EC 2.1.2.11). Catalysed by 3-methyl-2-oxobutanoate hydroxymethyltransferase: MIN45_P1647.
(3) 2-Dehydropantoate <=> (R)-Pantoate. (R)-Pantoate + NADP+ <=> 2-Dehydropantoate + NADPH + H+ (R02472, EC 1.1.1.169). Catalysed by 2-dehydropantoate 2-reductase: MIN45_P1045.
(4) New starting compound: L-Aspartate <=> beta-Alanine. L-Aspartate <=> beta-Alanine + CO2 (R00489, EC 4.1.1.11). Catalysed by aspartate 1-decarboxylase: MIN45_P1273.
(5) (R)-Pantoate + beta-Alanine <=> Pantothenate. ATP + (R)-Pantoate + beta-Alanine <=> AMP + Diphosphate + Pantothenate (R02473, EC 6.3.2.1). Catalysed by pantoate--beta-alanine ligase: MIN45_P1649.

Coenzyme A biosynthesis, pantothenate => CoA (module M00120, complete in this genome):
(1) Pantothenate <=> D-4'-Phosphopantothenate. ATP + Pantothenate <=> ADP + D-4'-Phosphopantothenate (R03018, EC 2.7.1.33). Catalysed by type III pantothenate kinase: MIN45_P2320.
(2) D-4'-Phosphopantothenate <=> (R)-4'-Phosphopantothenoyl-L-cysteine. CTP + D-4'-Phosphopantothenate + L-Cysteine <=> CMP + Diphosphate + (R)-4'-Phosphopantothenoyl-L-cysteine (R04231, EC 6.3.2.5). Catalysed by phosphopantothenoylcysteine decarboxylase / phosphopantothenate---cysteine ligase: MIN45_P0259.
(3) (R)-4'-Phosphopantothenoyl-L-cysteine <=> Pantetheine 4'-phosphate. (R)-4'-Phosphopantothenoyl-L-cysteine <=> Pantetheine 4'-phosphate + CO2 (R03269, EC 4.1.1.36). Catalysed by phosphopantothenoylcysteine decarboxylase / phosphopantothenate---cysteine ligase: MIN45_P0259.
(4) Pantetheine 4'-phosphate <=> Dephospho-CoA. ATP + Pantetheine 4'-phosphate <=> Diphosphate + Dephospho-CoA (R03035, EC 2.7.7.3). Catalysed by pantetheine-phosphate adenylyltransferase: MIN45_P1711.
(5) Dephospho-CoA <=> CoA. ATP + Dephospho-CoA <=> ADP + CoA (R00130, EC 2.7.1.24). Catalysed by dephospho-CoA kinase: MIN45_P0252.

Biotin biosynthesis, pimeloyl-ACP/CoA => biotin (module M00123, complete in this genome):
(1) Pimeloyl-[acyl-carrier protein] <=> 8-Amino-7-oxononanoate. Pimeloyl-[acyl-carrier protein] + L-Alanine <=> 8-Amino-7-oxononanoate + Acyl-carrier protein + CO2 (R10124, EC 2.3.1.47). Catalysed by 8-amino-7-oxononanoate synthase: MIN45_P1462, MIN45_P1691.
(2) New starting compound: Pimeloyl-CoA <=> 8-Amino-7-oxononanoate. Pimeloyl-CoA + L-Alanine <=> 8-Amino-7-oxononanoate + CoA + CO2 (R03210, EC 2.3.1.47). Catalysed by 8-amino-7-oxononanoate synthase: MIN45_P1462, MIN45_P1691.
(3) 8-Amino-7-oxononanoate <=> 7,8-Diaminononanoate. S-Adenosyl-L-methionine + 8-Amino-7-oxononanoate <=> S-Adenosyl-4-methylthio-2-oxobutanoate + 7,8-Diaminononanoate (R03231, EC 2.6.1.62). Catalysed by adenosylmethionine---8-amino-7-oxononanoate aminotransferase: MIN45_P1396.
(4) 7,8-Diaminononanoate <=> Dethiobiotin. ATP + 7,8-Diaminononanoate + CO2 <=> ADP + Orthophosphate + Dethiobiotin (R03182, EC 6.3.3.3). Catalysed by dethiobiotin synthetase: MIN45_P0237.
(5) Dethiobiotin <=> Biotin. Dethiobiotin + Sulfur donor + 2 S-Adenosyl-L-methionine + 2 e- + 2 H+ <=> Biotin + 2 L-Methionine + 2 5'-Deoxyadenosine (R01078, EC 2.8.1.6). Catalysed by biotin synthase: MIN45_P1690.

Molybdenum cofactor biosynthesis, GTP => molybdenum cofactor (module M00880, complete in this genome):
(1) GTP <=> (8S)-3',8-Cyclo-7,8-dihydroguanosine 5'-triphosphate. GTP + S-Adenosyl-L-methionine + Reduced acceptor <=> (8S)-3',8-Cyclo-7,8-dihydroguanosine 5'-triphosphate + 5'-Deoxyadenosine + L-Methionine + Acceptor (R09394, EC 4.1.99.22). Catalysed by GTP 3',8-cyclase: MIN45_P1451.
(2) (8S)-3',8-Cyclo-7,8-dihydroguanosine 5'-triphosphate <=> Precursor Z. (8S)-3',8-Cyclo-7,8-dihydroguanosine 5'-triphosphate + H2O <=> Precursor Z + Diphosphate (R11372, EC 4.6.1.17). Catalysed by cyclic pyranopterin monophosphate synthase: MIN45_P0089.
(3) Precursor Z <=> Molybdopterin. Precursor Z + 2 Thiocarboxy-[sulfur-carrier protein] <=> Molybdopterin + 2 Sulfur-carrier protein (R09395, EC 2.8.1.12). Catalysed by molybdopterin synthase catalytic subunit: MIN45_P0087.
(4) Molybdopterin <=> Adenylated molybdopterin. ATP + Molybdopterin <=> Diphosphate + Adenylated molybdopterin (R09726, EC 2.7.7.75). Catalysed by molybdopterin adenylyltransferase: MIN45_P0304.
(5) Adenylated molybdopterin <=> Molybdoenzyme molybdenum cofactor. Adenylated molybdopterin + Molybdate <=> Molybdoenzyme molybdenum cofactor + AMP + H2O (R09735, EC 2.10.1.1). Catalysed by molybdopterin molybdotransferase: MIN45_P0236, MIN45_P1946.

Adenine ribonucleotide biosynthesis, IMP => ADP,ATP (module M00049, complete in this genome):
(1) IMP <=> N6-(1,2-Dicarboxyethyl)-AMP. GTP + IMP + L-Aspartate <=> GDP + Orthophosphate + N6-(1,2-Dicarboxyethyl)-AMP (R01135, EC 6.3.4.4). Catalysed by adenylosuccinate synthase: MIN45_P0459.
(2) N6-(1,2-Dicarboxyethyl)-AMP <=> AMP. N6-(1,2-Dicarboxyethyl)-AMP <=> Fumarate + AMP (R01083, EC 4.3.2.2). Catalysed by adenylosuccinate lyase: MIN45_P0669.
(3) AMP <=> ADP. ATP + AMP <=> 2 ADP (R00127, EC 2.7.4.3). Catalysed by adenylate kinase: MIN45_P1561.
(4) ADP <=> ATP. ATP + NDP <=> ADP + Nucleoside triphosphate (R00331, EC 2.7.4.6). Catalysed by nucleoside-diphosphate kinase: MIN45_P1853.

CMP-KDO biosynthesis, ribulose-5P => CMP-KDO (module M00063, complete in this genome):
(1) D-Ribulose 5-phosphate <=> D-Arabinose 5-phosphate. D-Arabinose 5-phosphate <=> D-Ribulose 5-phosphate (R01530, EC 5.3.1.13). Catalysed by arabinose-5-phosphate isomerase: MIN45_P0890.
(2) D-Arabinose 5-phosphate <=> 3-Deoxy-D-manno-octulosonate 8-phosphate. 3-Deoxy-D-manno-octulosonate 8-phosphate + Orthophosphate <=> Phosphoenolpyruvate + D-Arabinose 5-phosphate + H2O (R03254, EC 2.5.1.55). Catalysed by 2-dehydro-3-deoxyphosphooctonate aldolase (KDO 8-P synthase): MIN45_P0169.
(3) 3-Deoxy-D-manno-octulosonate 8-phosphate <=> 3-Deoxy-D-manno-octulosonate. 3-Deoxy-D-manno-octulosonate 8-phosphate + H2O <=> 3-Deoxy-D-manno-octulosonate + Orthophosphate (R03350, EC 3.1.3.45). Catalysed by 3-deoxy-D-manno-octulosonate 8-phosphate phosphatase (KDO 8-P phosphatase): MIN45_P0889.
(4) 3-Deoxy-D-manno-octulosonate <=> CMP-3-deoxy-D-manno-octulosonate. CTP + 3-Deoxy-D-manno-octulosonate <=> Diphosphate + CMP-3-deoxy-D-manno-octulosonate (R03351, EC 2.7.7.38). Catalysed by 3-deoxy-manno-octulosonate cytidylyltransferase (CMP-KDO synthetase): MIN45_P0732.

C1-unit interconversion, prokaryotes (module M00140, complete in this genome):
(1) Tetrahydrofolate <=> 5,10-Methylenetetrahydrofolate. 5,10-Methylenetetrahydrofolate + Glycine + H2O <=> Tetrahydrofolate + L-Serine (R00945, EC 2.1.2.1). Catalysed by glycine hydroxymethyltransferase: MIN45_P1981.
(2) 5,10-Methylenetetrahydrofolate <=> 5,10-Methenyltetrahydrofolate. 5,10-Methylenetetrahydrofolate + NADP+ <=> 5,10-Methenyltetrahydrofolate + NADPH (R01220, EC 1.5.1.5). Catalysed by methylenetetrahydrofolate/methylenetetrahydromethanopterin dehydrogenase (NADP+): MIN45_P1256.
(3) 5,10-Methenyltetrahydrofolate <=> 10-Formyltetrahydrofolate. 5,10-Methenyltetrahydrofolate + H2O <=> 10-Formyltetrahydrofolate + H+ (R01655, EC 3.5.4.9). Catalysed by methenyltetrahydrofolate cyclohydrolase: MIN45_P1255.
(4) 10-Formyltetrahydrofolate <=> Tetrahydrofolate. Tetrahydrofolate + Formate + ATP <=> ADP + Orthophosphate + 10-Formyltetrahydrofolate (R00943, EC 6.3.4.3). Catalysed by formate--tetrahydrofolate ligase: MIN45_P0550.

Formaldehyde assimilation, ribulose monophosphate pathway (module M00345, complete in this genome):
(1) D-Ribulose 5-phosphate + Formaldehyde <=> D-arabino-Hex-3-ulose 6-phosphate (R05338, EC 4.1.2.43). Catalysed by 3-hexulose-6-phosphate synthase: MIN45_P0982.
(2) D-arabino-Hex-3-ulose 6-phosphate <=> D-Fructose 6-phosphate (R05339, EC 5.3.1.27). Catalysed by 6-phospho-3-hexuloisomerase: MIN45_P0983.
(3) D-Fructose 6-phosphate <=> D-Fructose 1,6-bisphosphate. Reaction R00756 (MIN45_P1835), as in step 3 of module M00001.
(4) D-Fructose 1,6-bisphosphate <=> D-Glyceraldehyde 3-phosphate. Reaction R01068 (MIN45_P1405, MIN45_P1406), as in step 4 of module M00001.

Assimilatory sulfate reduction, sulfate => H2S (module M00176, complete in this genome):
(1) Sulfate <=> Adenylyl sulfate. ATP + Sulfate <=> Diphosphate + Adenylyl sulfate (R00529, EC 2.7.7.4). Catalysed by sulfate adenylyltransferase subunit 1: MIN45_P2201; sulfate adenylyltransferase subunit 2: MIN45_P2200.
(2) Adenylyl sulfate <=> 3'-Phosphoadenylyl sulfate. ATP + Adenylyl sulfate <=> ADP + 3'-Phosphoadenylyl sulfate (R00509, EC 2.7.1.25). Catalysed by adenylylsulfate kinase: MIN45_P0639.
(3) 3'-Phosphoadenylyl sulfate <=> Sulfite. Thioredoxin + 3'-Phosphoadenylyl sulfate <=> Thioredoxin disulfide + Sulfite + Adenosine 3',5'-bisphosphate (R02021, EC 1.8.4.8). Catalysed by phosphoadenosine phosphosulfate reductase: MIN45_P1206.
(4) Sulfite <=> Hydrogen sulfide. Hydrogen sulfide + 3 NADP+ + 3 H2O <=> Sulfite + 3 NADPH + 3 H+ (R00858, EC 1.8.1.2). Catalysed by sulfite reductase (NADPH) flavoprotein alpha-component: MIN45_P1494; sulfite reductase (NADPH) hemoprotein beta-component: MIN45_P0245.

Isoleucine biosynthesis, pyruvate => 2-oxobutanoate (module M00535, complete in this genome):
(1) Pyruvate <=> (R)-2-Methylmalate. Acetyl-CoA + Pyruvate + H2O <=> (R)-2-Methylmalate + CoA (R07399, EC 2.3.3.21). Catalysed by (R)-citramalate synthase: MIN45_P1138.
(2) (R)-2-Methylmalate <=> 2-Methylmaleate. (R)-2-Methylmalate <=> 2-Methylmaleate + H2O (R03896, EC 4.2.1.35). Catalysed by 3-isopropylmalate/(R)-2-methylmalate dehydratase large subunit: MIN45_P1562; 3-isopropylmalate/(R)-2-methylmalate dehydratase small subunit: MIN45_P1563.
(3) 2-Methylmaleate <=> D-erythro-3-Methylmalate. 2-Methylmaleate + H2O <=> D-erythro-3-Methylmalate (R03898, EC 4.2.1.35). Catalysed by 3-isopropylmalate/(R)-2-methylmalate dehydratase large subunit: MIN45_P1562; 3-isopropylmalate/(R)-2-methylmalate dehydratase small subunit: MIN45_P1563.
(4) D-erythro-3-Methylmalate <=> 2-Oxobutanoate. 2-Oxobutanoate + CO2 + NADH + H+ <=> D-erythro-3-Methylmalate + NAD+ (R00994, EC 1.1.1.85). Catalysed by 3-isopropylmalate dehydrogenase: MIN45_P1564.

Leucine biosynthesis, 2-oxoisovalerate => 2-oxoisocaproate (module M00432, complete in this genome):
(1) 3-Methyl-2-oxobutanoic acid + Acetyl-CoA <=> alpha-Isopropylmalate. alpha-Isopropylmalate + CoA <=> Acetyl-CoA + 3-Methyl-2-oxobutanoic acid + H2O (R01213, EC 2.3.3.13). Catalysed by 2-isopropylmalate synthase: MIN45_P0609.
(2) alpha-Isopropylmalate => (2R,3S)-3-Isopropylmalate. alpha-Isopropylmalate <=> 2-Isopropylmaleate + H2O (R03968, EC 4.2.1.33). Catalysed by 3-isopropylmalate/(R)-2-methylmalate dehydratase large subunit: MIN45_P1562; 3-isopropylmalate/(R)-2-methylmalate dehydratase small subunit: MIN45_P1563. Then: (2R,3S)-3-Isopropylmalate <=> 2-Isopropylmaleate + H2O (R04001, EC 4.2.1.33). Catalysed by 3-isopropylmalate/(R)-2-methylmalate dehydratase large subunit: MIN45_P1562; 3-isopropylmalate/(R)-2-methylmalate dehydratase small subunit: MIN45_P1563.
(3) (2R,3S)-3-Isopropylmalate <=> 4-Methyl-2-oxopentanoate. (2R,3S)-3-Isopropylmalate + NAD+ <=> (2S)-2-Isopropyl-3-oxosuccinate + NADH + H+ (R04426, EC 1.1.1.85). Catalysed by 3-isopropylmalate dehydrogenase: MIN45_P1564. Then: 4-Methyl-2-oxopentanoate + CO2 <=> (2S)-2-Isopropyl-3-oxosuccinate (R01652). Non-enzymatic.

Fatty acid biosynthesis, initiation (module M00082, complete in this genome):
(1) Acetyl-CoA <=> Malonyl-CoA. ATP + Acetyl-CoA + HCO3- <=> ADP + Orthophosphate + Malonyl-CoA (R00742, EC 6.4.1.2). Catalysed by acetyl-CoA carboxylase, biotin carboxylase subunit: MIN45_P0364; acetyl-CoA carboxylase carboxyl transferase subunit alpha: MIN45_P0737; acetyl-CoA carboxylase carboxyl transferase subunit beta: MIN45_P2330; acetyl-CoA carboxylase biotin carboxyl carrier protein: MIN45_P0363.
(2) Malonyl-CoA <=> Malonyl-[acyl-carrier protein]. Malonyl-CoA + Acyl-carrier protein <=> CoA + Malonyl-[acyl-carrier protein] (R01626, EC 2.3.1.39). Catalysed by [acyl-carrier-protein] S-malonyltransferase: MIN45_P0156.
(3) From the substrate of step 1: Acetyl-CoA <=> Acetyl-[acyl-carrier protein]. Reaction R01624.
(4) Acetyl-[acyl-carrier protein] + Malonyl-[acyl-carrier protein] <=> Acetoacetyl-[acp]. Reaction R04355 (MIN45_P1745, MIN45_P2260, MIN45_P0153, MIN45_P2245), as in step 1 of module M00083.
  Alternative to steps 3-4: Acetyl-CoA + Malonyl-[acyl-carrier protein] <=> Acetoacetyl-[acp]. Acetyl-CoA + Malonyl-[acyl-carrier protein] <=> Acetoacetyl-[acp] + CoA + CO2 (R10707, EC 2.3.1.180). Catalysed by 3-oxoacyl-[acyl-carrier-protein] synthase III: MIN45_P0157.

dTDP-L-Rha biosynthesis, Glc-1P => dTDP-L-Rha (module M00793, complete in this genome):
(1) D-Glucose 1-phosphate <=> dTDP-glucose. dTTP + D-Glucose 1-phosphate <=> Diphosphate + dTDP-glucose (R02328, EC 2.7.7.24). Catalysed by glucose-1-phosphate thymidylyltransferase: MIN45_P2305.
(2) dTDP-glucose <=> dTDP-4-oxo-6-deoxy-D-glucose. dTDP-glucose <=> dTDP-4-oxo-6-deoxy-D-glucose + H2O (R06513, EC 4.2.1.46). Catalysed by dTDP-glucose 4,6-dehydratase: MIN45_P2304.
(3) dTDP-4-oxo-6-deoxy-D-glucose <=> dTDP-4-dehydro-beta-L-rhamnose (R06514, EC 5.1.3.13). Catalysed by dTDP-4-dehydrorhamnose 3,5-epimerase: MIN45_P2308.
(4) dTDP-4-dehydro-beta-L-rhamnose <=> dTDP-L-rhamnose. dTDP-L-rhamnose + NADP+ <=> dTDP-4-dehydro-beta-L-rhamnose + NADPH + H+ (R02777, EC 1.1.1.133). Catalysed by dTDP-4-dehydrorhamnose reductase: MIN45_P2309.

Glycogen biosynthesis, glucose-1P => glycogen/starch (module M00854, complete in this genome):
(1) D-Glucose 1-phosphate <=> UDP-glucose. UTP + D-Glucose 1-phosphate <=> Diphosphate + UDP-glucose (R00289, EC 2.7.7.9). Catalysed by UTP--glucose-1-phosphate uridylyltransferase: MIN45_P0640.
(2) UDP-glucose <=> Amylose. Reaction R00292.
(3) From the substrate of step 1: D-Glucose 1-phosphate <=> ADP-glucose. ATP + D-Glucose 1-phosphate <=> Diphosphate + ADP-glucose (R00948, EC 2.7.7.27). Catalysed by glucose-1-phosphate adenylyltransferase: MIN45_P1346.
(4) ADP-glucose <=> Amylose. ADP-glucose + Amylose <=> ADP + Amylose (R02421, EC 2.4.1.21). Catalysed by starch synthase: MIN45_P1344.
(5) Amylose <=> Starch (R02110, EC 2.4.1.18). Catalysed by 1,4-alpha-glucan branching enzyme: MIN45_P1345.

Lipoic acid biosynthesis, plants and bacteria, octanoyl-ACP => dihydrolipoyl-E2/H (module M00881, complete in this genome):
(1) Octanoyl-[acp] <=> [Lipoyl-carrier protein E2]-N6-octanoyl-L-lysine. Octanoyl-[acp] + Lipoyl-carrier protein E2 <=> [Lipoyl-carrier protein E2]-N6-octanoyl-L-lysine + Acyl-carrier protein (R12427, EC 2.3.1.181). Catalysed by lipoyl(octanoyl) transferase: MIN45_P0443.
(2) [Lipoyl-carrier protein E2]-N6-octanoyl-L-lysine <=> Enzyme N6-(dihydrolipoyl)lysine. [Lipoyl-carrier protein E2]-N6-octanoyl-L-lysine + [Fe-S] cluster scaffold protein carrying a [4Fe-4S]2+ cluster + 2 S-Adenosyl-L-methionine + 2 Reduced [2Fe-2S] ferredoxin + 8 H+ <=> Enzyme N6-(dihydrolipoyl)lysine + [Fe-S] cluster scaffold protein + 2 Hydrogen sulfide + 4 Fe2+ + 2 L-Methionine + 2 5'-Deoxyadenosine + 2 Oxidized [2Fe-2S] ferredoxin (R12423, EC 2.8.1.8). Catalysed by lipoyl synthase: MIN45_P0444.
(3) From the substrate of step 1: Octanoyl-[acp] <=> [Glycine cleavage system H]-N6-octanoyl-L-lysine. Octanoyl-[acp] + Glycine cleavage system H <=> [Glycine cleavage system H]-N6-octanoyl-L-lysine + Acyl-carrier protein (R12428, EC 2.3.1.181). Catalysed by lipoyl(octanoyl) transferase: MIN45_P0443.
(4) [Glycine cleavage system H]-N6-octanoyl-L-lysine <=> Dihydrolipoylprotein. [Glycine cleavage system H]-N6-octanoyl-L-lysine + [Fe-S] cluster scaffold protein carrying a [4Fe-4S]2+ cluster + 2 S-Adenosyl-L-methionine + 2 Reduced [2Fe-2S] ferredoxin + 8 H+ <=> Dihydrolipoylprotein + [Fe-S] cluster scaffold protein + 2 Hydrogen sulfide + 4 Fe2+ + 2 L-Methionine + 2 5'-Deoxyadenosine + 2 Oxidized [2Fe-2S] ferredoxin (R12424, EC 2.8.1.8). Catalysed by lipoyl synthase: MIN45_P0444.

UDP-MurNAc biosynthesis, anhMurNAc => UDP-MurNAc (module M00996, complete in this genome):
(1) 1,6-Anhydro-N-acetyl-beta-muramate <=> N-Acetylmuramic acid 6-phosphate. ATP + 1,6-Anhydro-N-acetyl-beta-muramate + H2O <=> ADP + N-Acetylmuramic acid 6-phosphate (R12755, EC 2.7.1.170). Catalysed by anhydro-N-acetylmuramic acid kinase: MIN45_P1118.
(2) N-Acetylmuramic acid 6-phosphate <=> N-Acetylmuramate. N-Acetylmuramic acid 6-phosphate + H2O <=> N-Acetylmuramate + Orthophosphate (R11785, EC 3.1.3.105). Catalysed by N-acetyl-D-muramate 6-phosphate phosphatase: MIN45_P0754.
(3) N-Acetylmuramate <=> N-Acetylmuramic acid alpha-1-phosphate. N-Acetylmuramate + ATP <=> N-Acetylmuramic acid alpha-1-phosphate + ADP (R11024, EC 2.7.1.221). Catalysed by N-acetylmuramate 1-kinase: MIN45_P1098.
(4) N-Acetylmuramic acid alpha-1-phosphate <=> UDP-N-acetylmuramate. N-Acetylmuramic acid alpha-1-phosphate + UTP <=> UDP-N-acetylmuramate + Diphosphate (R11025, EC 2.7.7.99). Catalysed by N-acetyl-alpha-D-muramate 1-phosphate uridylyltransferase: MIN45_P1099.

Serine biosynthesis, glycerate-3P => serine (module M00020, complete in this genome):
(1) 3-Phospho-D-glycerate <=> 3-Phosphonooxypyruvate. 3-Phospho-D-glycerate + NAD+ <=> 3-Phosphonooxypyruvate + NADH + H+ (R01513, EC 1.1.1.95). Catalysed by D-3-phosphoglycerate dehydrogenase / 2-oxoglutarate reductase: MIN45_P1551.
(2) 3-Phosphonooxypyruvate <=> O-Phospho-L-serine. O-Phospho-L-serine + 2-Oxoglutarate <=> 3-Phosphonooxypyruvate + L-Glutamate (R04173, EC 2.6.1.52). Catalysed by phosphoserine aminotransferase: MIN45_P1550.
(3) O-Phospho-L-serine <=> L-Serine. O-Phospho-L-serine + H2O <=> L-Serine + Orthophosphate (R00582, EC 3.1.3.3). Catalysed by phosphoserine phosphatase: MIN45_P0565.

Proline biosynthesis, glutamate => proline (module M00015, complete in this genome):
(1) L-Glutamate <=> L-Glutamyl 5-phosphate. ATP + L-Glutamate <=> ADP + L-Glutamyl 5-phosphate (R00239, EC 2.7.2.11). Catalysed by glutamate 5-kinase: MIN45_P0709.
(2) L-Glutamyl 5-phosphate <=> L-Glutamate 5-semialdehyde. L-Glutamate 5-semialdehyde + Orthophosphate + NADP+ <=> L-Glutamyl 5-phosphate + NADPH + H+ (R03313, EC 1.2.1.41). Catalysed by glutamate-5-semialdehyde dehydrogenase: MIN45_P0295.
(3) L-Glutamate 5-semialdehyde <=> (S)-1-Pyrroline-5-carboxylate. L-Glutamate 5-semialdehyde <=> (S)-1-Pyrroline-5-carboxylate + H2O (R03314). Non-enzymatic.
(4) (S)-1-Pyrroline-5-carboxylate <=> L-Proline. L-Proline + NADP+ <=> (S)-1-Pyrroline-5-carboxylate + NADPH + H+ (R01251, EC 1.5.1.2). Catalysed by pyrroline-5-carboxylate reductase: MIN45_P2157.

Dissimilatory nitrate reduction, nitrate => ammonia (module M00530, complete in this genome):
(1) Nitrate <=> Nitrite. Nitrite + Acceptor + H2O <=> Nitrate + Reduced acceptor (R00798, EC 1.7.99.-). Catalysed by nitrate reductase / nitrite oxidoreductase, alpha subunit: MIN45_P0037; nitrate reductase / nitrite oxidoreductase, beta subunit: MIN45_P0038; nitrate reductase gamma subunit: MIN45_P0040. Alternatively: Nitrate + Hydroquinone <=> Nitrite + Quinone + H2O (R09497, EC 1.7.5.1). Catalysed by nitrate reductase / nitrite oxidoreductase, alpha subunit: MIN45_P0037; nitrate reductase / nitrite oxidoreductase, beta subunit: MIN45_P0038; nitrate reductase gamma subunit: MIN45_P0040.
(2) Nitrite <=> Ammonia. Ammonia + 3 NAD+ + 2 H2O <=> Nitrite + 3 NADH + 3 H+ (R00787, EC 1.7.1.15). Catalysed by nitrite reductase (NADH) large subunit: MIN45_P0412; nitrite reductase (NADH) small subunit: MIN45_P0413.

Phosphatidylethanolamine (PE) biosynthesis, PA => PS => PE (module M00093, complete in this genome):
(1) Phosphatidate <=> CDP-diacylglycerol. CTP + Phosphatidate <=> Diphosphate + CDP-diacylglycerol (R01799, EC 2.7.7.41). Catalysed by phosphatidate cytidylyltransferase: MIN45_P0598.
(2) CDP-diacylglycerol <=> Phosphatidylserine. CDP-diacylglycerol + L-Serine <=> CMP + Phosphatidylserine (R01800, EC 2.7.8.8). Catalysed by CDP-diacylglycerol---serine O-phosphatidyltransferase: MIN45_P0658.
(3) Phosphatidylserine <=> Phosphatidylethanolamine. Phosphatidylserine <=> Phosphatidylethanolamine + CO2 (R02055, EC 4.1.1.65). Catalysed by phosphatidylserine decarboxylase: MIN45_P0577.

Arginine biosynthesis, ornithine => arginine (module M00844, complete in this genome):
(1) Carbamoyl phosphate + L-Ornithine <=> L-Citrulline. Carbamoyl phosphate + L-Ornithine <=> Orthophosphate + L-Citrulline (R01398, EC 2.1.3.3). Catalysed by ornithine carbamoyltransferase: MIN45_P1376.
(2) L-Citrulline + L-Aspartate <=> N-(L-Arginino)succinate. ATP + L-Citrulline + L-Aspartate <=> AMP + Diphosphate + N-(L-Arginino)succinate (R01954, EC 6.3.4.5). Catalysed by argininosuccinate synthase: MIN45_P0524.
(3) N-(L-Arginino)succinate <=> L-Arginine + Fumarate. N-(L-Arginino)succinate <=> Fumarate + L-Arginine (R01086, EC 4.3.2.1). Catalysed by argininosuccinate lyase: MIN45_P0844.

GDP-Man biosynthesis, Fru-6P => GDP-Man (module M01000, complete in this genome):
(1) D-Fructose 6-phosphate <=> D-Mannose 6-phosphate. D-Mannose 6-phosphate <=> D-Fructose 6-phosphate (R00772, EC 5.3.1.8). Catalysed by mannose-6-phosphate isomerase: MIN45_P0380; mannose-1-phosphate guanylyltransferase / mannose-6-phosphate isomerase: MIN45_P1898.
(2) D-Mannose 6-phosphate <=> D-Mannose 1-phosphate (R01818, EC 5.4.2.8). Catalysed by phosphomannomutase: MIN45_P1122; phosphomannomutase / phosphoglucomutase: MIN45_P0257.
